L-homocysteine biosynthesis in an organism or community that the file does not name
Subsystem of GCA_001729785.1 (dienerlab/2026_strain_course), a genome-scale metabolic model of an organism or community that the file does not name. It holds 3 reactions and 4 genes.

1. O-acetyl-L-homoserine:methanethiol 3-amino-3-carboxypropyltransferase, EC 2.5.1.49
   MTTL + O-Acetyl-L-homoserine → H+ + L-Methionine + Acetate  (cytosol)
   Genes: CP017183_1_1833

2. O-acetyl-L-homoserine:hydrogen sulfide S-(3-amino-3-carboxypropyl)transferase, EC 2.5.1.49
   O-Acetyl-L-homoserine + H2S → Acetate + Homocysteine  (cytosol)
   Genes: CP017183_1_1833

3. O3-acetyl-L-serine:thiosulfate 2-amino-2-carboxyethyltransferase (reducing, L-cysteine-forming), EC 2.5.1.47
   O-Acetyl-L-serine + H2S2O3 + trdrd → H+ + Acetate + L-Cysteine + Sulfite + trdox  (cytosol)
   Genes: CP017183_1_1833 or CP017183_1_1834 or CP017183_1_3048 or CP017183_1_3053

Genes: CP017183_1_1833, CP017183_1_1834, CP017183_1_3048, CP017183_1_3053